Lipopolysaccharide biosynthesis in Rhodobacter sphaeroides (strain ATCC 17025 / ATH 2.4.3)
Subsystem of Path2Models BMID000000142032, a genome-scale metabolic model of Rhodobacter sphaeroides (strain ATCC 17025 / ATH 2.4.3). It holds 12 reactions and 15 genes.
The model assigns no subsystems; reactions are grouped by the KEGG pathway of their KEGG reaction, so a group may be only a fragment of its pathway. Arrows are two-way because the pipeline did not curate directions.

- (KDO)2-(lauroyl)-lipid IVA + holo-[acyl-carrier protein] ⇌ a dodecanoyl-[acp] + (KDO)2-lipid IVA in the intracellular. R05146 (EC 2.3.1.-), encoded by Rsph17025_2275. KEGG R05146.
- H(+) + CMP + (KDO)2-lipid IVA ⇌ (KDO)-lipid IVA + CMP-3-deoxy-D-manno-octulosonate in the intracellular. CMP-3-deoxy-D-manno-oct-2-ulosonate:(KDO)-lipid IVA 3-deoxy-D-manno-oct-2-ulosonate transferase (EC 2.4.99.13), encoded by Rsph17025_0059 or Rsph17025_1376. KEGG R05074, R06285.
- H(+) + diphosphate(3-) + CMP-3-deoxy-D-manno-octulosonate ⇌ CTP(3-) + 3-deoxy-D-manno-octulosonate in the intracellular. CTP:3-deoxy-D-manno-octulosonate cytidylyltransferase (EC 2.7.7.38), encoded by Rsph17025_2752 or MetaCyc_GHE1_4079_MONOMER. KEGG R03351.
- phosphate + 3-deoxy-D-manno-octulosonate ⇌ 8-phosphonato-3-deoxy-D-manno-oct-2-ulosonate(3-) + H2O in the intracellular. 3-Deoxy-D-manno-octulosonate-8-phosphate 8-phosphohydrolase (EC 3.1.3.45), no gene assigned. KEGG R03350.
- D-arabinose 5-phosphate + H2O + phosphoenolpyruvate ⇌ 8-phosphonato-3-deoxy-D-manno-oct-2-ulosonate(3-) + phosphate in the intracellular. phosphoenolpyruvate:D-arabinose-5-phosphate C-(1-carboxyvinyl)transferase (phosphate-hydrolysing, 2-carboxy-2-oxoethyl-forming) (EC 2.5.1.55, 4.1.2.16), encoded by Rsph17025_4240 or MetaCyc_GHE1_433_MONOMER. KEGG R03254.
- H(+) + (KDO)-lipid IVA + CMP ⇌ lipid IVA(4-) + CMP-3-deoxy-D-manno-octulosonate in the intracellular. CMP-3-deoxy-D-manno-oct-2-ulosonate:lipid IVA 3-deoxy-D-manno-oct-2-ulosonate transferase (EC 2.4.99.12), encoded by Rsph17025_0059 or Rsph17025_1376. KEGG R04658.
- H(+) + lipid IVA(4-) + ADP ⇌ lipid A disaccharide + ATP in the intracellular. ATP:2,3,2',3'-tetrakis(3-hydroxytetradecanoyl)-D-glucosaminyl-beta-D-1,6-glucosaminyl-alpha-phosphate 4-O'-phosphotransferase (EC 2.7.1.130), encoded by Rsph17025_0060 or MetaCyc_GHE1_1390_MONOMER. KEGG R04657.
- H(+) + lipid A disaccharide + UDP ⇌ UDP-2,3-bis(3-hydroxytetradecanoyl)-D-glucosamine(2-) + lipid X(2-) in the intracellular. UDP-2,3-bis(3-hydroxytetradecanoyl)glucosamine:2,3-bis-(3-hydroxytetradecanoyl)-alpha-D-glucosaminyl-1-phosphate 2,3-bis(3-hydroxytetradecanoyl)-glucosaminyltransferase (EC 2.4.1.182), encoded by Rsph17025_2141 or MetaCyc_GHE1_3468_MONOMER. KEGG R04606.
- 2 H(+) + lipid X(2-) + UMP(2-) ⇌ UDP-2,3-bis(3-hydroxytetradecanoyl)-D-glucosamine(2-) + H2O in the intracellular. UDP-2,3-bis[(3R)-3-hydroxymyristoyl]-alpha-D-glucosamine 2,3-bis[(3R)-3-hydroxymyristoyl]-beta-D-glucosaminyl 1-phosphate phosphohydrolase (EC 3.6.1.54), no gene assigned. KEGG R04549.
- UDP-2,3-bis(3-hydroxytetradecanoyl)-D-glucosamine(2-) + holo-[acyl-carrier protein] ⇌ (3R)-3-Hydroxytetradecanoyl-[acyl-carrier protein] + UDP-3-O-[(3R)-3-hydroxytetradecanoyl]-D-glucosamine(1-) in the intracellular. (3R)-3-hydroxymyristoyl-[acyl-carrier protein]:UDP-3-O-[(3R)-3-hydroxymyristoyl]-alpha-D-glucosamine N-acetyltransferase (EC 2.3.1.191), encoded by Rsph17025_1036. KEGG R04550.
- UDP-3-O-[(3R)-3-hydroxytetradecanoyl]-N-acetyl-alpha-D-glucosamine + holo-[acyl-carrier protein] ⇌ (3R)-3-Hydroxytetradecanoyl-[acyl-carrier protein] + UDP-N-acetyl-alpha-D-glucosamine(2-) in the intracellular. (R)-3-Hydroxytetradecanoly-[acyl-carrier-protein]:UDP-N-acetyl-glucosamine 3-O-(3-hydroxytetradecanoyl)transferase (EC 2.3.1.129), encoded by Rsph17025_2143. KEGG R04567.
- H2O + UDP-3-O-[(3R)-3-hydroxytetradecanoyl]-N-acetyl-alpha-D-glucosamine ⇌ UDP-3-O-[(3R)-3-hydroxytetradecanoyl]-D-glucosamine(1-) + acetate in the intracellular. UDP-3-O-[(3R)-3-hydroxymyristoyl]-N-acetylglucosamine amidohydrolase (EC 3.5.1.108), encoded by Rsph17025_0701 or MetaCyc_GHE1_2030_MONOMER. KEGG R04587.

Genes: Rsph17025_2752, MetaCyc_GHE1_4079_MONOMER, Rsph17025_0060, MetaCyc_GHE1_1390_MONOMER, Rsph17025_2141, MetaCyc_GHE1_3468_MONOMER, Rsph17025_2275, Rsph17025_0059, Rsph17025_1376, Rsph17025_4240, MetaCyc_GHE1_433_MONOMER, Rsph17025_1036, Rsph17025_0701, MetaCyc_GHE1_2030_MONOMER, Rsph17025_2143